One subsystem of creole_kbase (oquinterol/GEMs-Phureja-Creole), a genome-scale metabolic model of an organism or community that the file does not name: 5 reactions.
The model file names no subsystems; reactions are grouped by the subsystem or pathway that their identifiers have in BiGG, VMH, KEGG or MetaCyc, so a group may be only a fragment of its pathway.

reaction | equation | compartment | EC | gene rule | PMID
NADP+:ferredoxin oxidoreductase | NADP + H+ + 2 Reduced-ferredoxins <=> NADPH + 2 Oxidized-ferredoxins | cytosol | 1.18.1.2 | - | -
NADP+:ferredoxin oxidoreductase | NADP + H+ + 2 Reduced-ferredoxins <=> NADPH + 2 Oxidized-ferredoxins | d0 | 1.18.1.2 | - | -
cytochrome b6/ complex | 2 Oxidized-Plastocyanins + (all-E)-2,3-dimethyl-5-(3,7,11,15,19,23,27,31,35-nonamethyl-2,6,10,14,18,22,26,30,34-hexatricontanonaenyl)-1,4-benzenediol <=> 2 H+ + (all-E)-2,3-dimethyl-5-(3,7,11,15,19,23,27,31,35-nonamethyl-2,6,10,14,18,22,26,30,34-hexatricontanonaenyl)-2,5-cyclohexadiene-1-4-dione + 2 Plastocyanin-Reduced | cytosol | 1.10.99.1, 1.10.9.1 | - | -
cytochrome b6/ complex | 2 Oxidized-Plastocyanins + (all-E)-2,3-dimethyl-5-(3,7,11,15,19,23,27,31,35-nonamethyl-2,6,10,14,18,22,26,30,34-hexatricontanonaenyl)-1,4-benzenediol <=> 2 H+ + (all-E)-2,3-dimethyl-5-(3,7,11,15,19,23,27,31,35-nonamethyl-2,6,10,14,18,22,26,30,34-hexatricontanonaenyl)-2,5-cyclohexadiene-1-4-dione + 2 Plastocyanin-Reduced | d0 | 1.10.99.1, 1.10.9.1 | - | -
H2O:plastoquinone reductase (light-dependent) | 2 H2O + 4 hn + 2 (all-E)-2,3-dimethyl-5-(3,7,11,15,19,23,27,31,35-nonamethyl-2,6,10,14,18,22,26,30,34-hexatricontanonaenyl)-2,5-cyclohexadiene-1-4-dione <=> O2 + 2 (all-E)-2,3-dimethyl-5-(3,7,11,15,19,23,27,31,35-nonamethyl-2,6,10,14,18,22,26,30,34-hexatricontanonaenyl)-1,4-benzenediol | d0 | 1.10.3.9 | - | -

Subsystem: oxygenic photosynthesis